RA7 (SystemsBioinformatics/pub-data): L-histidine biosynthesis
Organism: Pseudomonas putida KT2440
6 reactions and 6 genes.

1. N1-((5'-phosphoribosyl)-formimino)-5-iminoimidazole-4-carboxyamide ribonucleotide isomerase;1-(5-phosphoribosyl)-5-[(5-phosphoribosylamino)methylideneamino]imidazole-4-carboxamide isomerase;phosphoribosyl-formimino-5-aminoimidazole-4-carboxamide ribonucleotide isomerase, EC 5.3.1.16
   1-(5-phospho-beta-D-ribosyl)-5-[(5-phosphoribosylamino)methylideneamino]imidazole-4-carboxamide => phosphoribulosylformimino-AICAR-phosphate  (system)
   Genes: PP_0292

2. imidazole glycerol phosphate synthase;imidazole-glycerol-phosphate synthase
   L-glutamine + phosphoribulosylformimino-AICAR-phosphate => 5-amino-1-(5-phospho-D-ribosyl)imidazole-4-carboxamide + D-erythro-imidazole-glycerol-phosphate + L-glutamate + H+  (system)
   Genes: PP_0290 or PP_0293

3. imidazoleglycerolphosphate dehydratase;imidazoleglycerol phosphate dehydratase;imidazoleglycerol-phosphate dehydratase, EC 4.2.1.19
   D-erythro-imidazole-glycerol-phosphate => imidazole acetol-phosphate + H2O  (system)
   Genes: PP_0289

4. histidinol-phosphatase;L-histidinol-phosphate phosphatase;histidinol phosphate phosphatase, EC 3.1.3.15
   L-histidinol-phosphate + H2O => histidinol + phosphate  (system)
   Genes: PP_3157

5. histidinol dehydrogenase
   histidinol + NAD+ <=> histidinal + NADH + H+  (system)
   Genes: PP_0966
   Evidence: PMID 8037463, 22303266

6. histidinal dehydrogenase;histidinol dehydrogenase
   histidinal + NAD+ + H2O => L-histidine + NADH + 2 H+  (system)
   Genes: PP_0966
   Evidence: PMID 8037463, 22303266